Primary bile acid biosynthesis in an organism that the file does not name
Subsystem of halo_keggmodel_50 (Halo-GEM), a genome-scale metabolic model of an organism that the file does not name. It holds 4 reactions and 3 genes.

reaction | equation | compartment | EC | gene rule | PMID
R02797: Taurocholate amidohydrolase | H2O + Taurocholate ⇌ Taurine + Cholic acid | system | 3.5.1.24 | TD01GL003713 or TD01GL002190 or TD01GL003483 | -
R05835: Glycocholate amidohydrolase | H2O + Glycocholate ⇌ Glycine + Cholic acid | system | 3.5.1.24 | TD01GL003713 or TD01GL002190 or TD01GL003483 | -
R03975: Glycochenodeoxycholate amidohydrolase | H2O + Glycochenodeoxycholate → Glycine + Chenodeoxycholate | system | 3.5.1.24 | TD01GL003713 or TD01GL002190 or TD01GL003483 | -
R03977: chenodeoxycholoyltaurine amidohydrolase | H2O + Taurochenodeoxycholate → Taurine + Chenodeoxycholate | system | 3.5.1.24, 3.5.1.74 | TD01GL003713 or TD01GL002190 or TD01GL003483 | -

Genes: TD01GL003713, TD01GL002190, TD01GL003483